Lahtvee2016 - Automatically generated model for S. cerevisiae - etoh40_2 (BioModels MODEL1511100004): Glycolysis / Gluconeogenesis
Organism: Saccharomyces cerevisiae
16 reactions.

1. Glucokinase GLK1 (r0004), EC 2.7.1.2
   ATP + alpha-D-glucose -> ADP + alpha-D-glucose 6-phosphate  (cytosol)

2. Glucose-6-phosphate isomerase (r0006), EC 5.3.1.9
   alpha-D-glucose 6-phosphate <-> beta-D-fructofuranose 6-phosphate  (cytosol)

3. Phosphofructokinase 1 (r0009), EC 2.7.1.11
   ATP + beta-D-fructofuranose 6-phosphate -> ADP + beta-D-fructofuranose 1,6-bisphosphate  (cytosol)

4. Fructose-bisphosphate aldolase (r0010), EC 4.1.2.13
   beta-D-fructofuranose 1,6-bisphosphate <-> D-glyceraldehyde 3-phosphate + glycerone phosphate  (cytosol)

5. Glyceraldehyde-3-phosphate dehydrogenase 1 (r0012), EC 1.2.1.12
   NAD(+) + D-glyceraldehyde 3-phosphate + phosphate <-> NADH + 3-phospho-D-glyceroyl phosphate  (cytosol)

6. Phosphoglycerate kinase (r0013), EC 2.7.2.3
   ADP + 3-phospho-D-glyceroyl phosphate <-> ATP + 3-phospho-D-glycerate  (cytosol)

7. Phosphoglycerate mutase 1 (r0014), EC 5.4.2.1
   3-phospho-D-glycerate <-> 2-phospho-D-glycerate  (cytosol)

8. Enolase 1 (r0015), EC 4.2.1.11
   2-phospho-D-glycerate <-> phosphoenolpyruvate + H2O  (cytosol)

9. Pyruvate kinase 1 (r0016), EC 2.7.1.40
   ADP + phosphoenolpyruvate <-> ATP + pyruvate  (cytosol)

10. Triosephosphate isomerase (r0011), EC 5.3.1.1
   glycerone phosphate <-> D-glyceraldehyde 3-phosphate  (cytosol)

11. Glucose-6-phosphate isomerase (r0007), EC 5.3.1.9
   beta-D-glucose 6-phosphate <-> beta-D-fructofuranose 6-phosphate  (cytosol)

12. Glucose-6-phosphate isomerase (r0008), EC 5.3.1.9
   alpha-D-glucose 6-phosphate <-> beta-D-glucose 6-phosphate  (cytosol)

13. Glucokinase GLK1 (GLK1_2_OLD), EC 2.7.1.2
   ATP + alpha-D-mannose -> ADP + D-mannose 6-phosphate  (cytosol)

14. Hexokinase-1 (r0179), EC 2.7.1.1
   ATP + D-fructose -> ADP + beta-D-fructofuranose 6-phosphate  (cytosol)

15. Pyruvate dehydrogenase E1 component subunit alpha, mitochondrial (PDA1_OLD), EC 1.2.4.1
   pyruvate + lipoamide -> S-acetyldihydrolipoamide + CO2  (mitochondria)

16. Dihydrolipoyllysine-residue acetyltransferase component of pyruvate dehydrogenase complex, mitochondrial (LAT1_OLD), EC 2.3.1.12
   S-acetyldihydrolipoamide + CoA -> acetyl-CoA + dihydrolipoamide  (mitochondria)